2026092.4 (emmamglass/bacterialvaginosis_interactions): Selenocompound metabolism
Organism: Bifidobacteriaceae bacterium GH005
4 reactions and 11 genes.
The model file names no subsystems; reactions are grouped by the subsystem or pathway that their identifiers have in BiGG, VMH, KEGG or MetaCyc, so a group may be only a fragment of its pathway.
Gene identifiers with a prefix, such as gva:HMPREF0424_0934, appear to be sequence matches in KEGG and can belong to other species.

reaction | equation | compartment | EC | gene rule | PMID
5-methyltetrahydropteroyltri-L-glutamate:L-selenohomocysteine Se-methyltransferase | Selenohomocysteine + 5-Methyltetrahydropteroyltri-L-glutamate <=> Selenomethionine + Tetrahydropteroyltri-L-glutamate | cytosol | 2.1.1.13, 2.1.1.14 | gva:HMPREF0424_0934 or daa:AKL17_2636 | -
Hydrogen selenide:NADP+ oxidoreductase | Selenite + 3 NADPH + 4 H+ <=> 3 H2O + 3 NADP + Selenide | cytosol | 1.8.1.-, 1.8.1.9 | gva:HMPREF0424_0054 or myv:G155_14230 or sfu:Sfum_3874 or ffa:FFWV33_10370 | -
methaneselenol:NADP+ oxidoreductase | Methylselenic acid + 2 NADPH + 3 H+ <=> Methaneselenol + 2 H2O + 2 NADP | cytosol | 1.8.1.9 | gva:HMPREF0424_0054 or myv:G155_14230 or sfu:Sfum_3874 or ffa:FFWV33_10370 | -
ATP:selenate adenylyltransferase | Selenate + ATP <=> PPi + Adenylylselenate | cytosol | 2.7.7.4 | pmob:HG718_01310 or gak:X907_0578 or azt:TSH58p_03810 or rpe:RPE_1761 or abq:ABAZ39_06030 | -

Genes: gva:HMPREF0424_0934, daa:AKL17_2636, gva:HMPREF0424_0054, myv:G155_14230, sfu:Sfum_3874, ffa:FFWV33_10370, pmob:HG718_01310, gak:X907_0578, azt:TSH58p_03810, rpe:RPE_1761, abq:ABAZ39_06030